563192.3 (emmamglass/ProbioticsAndWomensHealth), a genome-scale metabolic model of Bilophila wadsworthia 3_1_6: subsystems with one or two reactions
The model file names no subsystems; reactions are grouped by the subsystem or pathway that their identifiers have in BiGG, VMH, KEGG or MetaCyc, so a group may be only a fragment of its pathway.
Gene identifiers with a prefix, such as ajo:RZ95_00605, appear to be sequence matches in KEGG and can belong to other species.

- (4S,7R)-4-Isopropenyl-7-methyl-2-oxo-oxepanone + H2O => (3S)-6-Hydroxy-3-isopropenyl-heptanoate + H+ in the cytosol. 4-isopropenyl-7-methyloxepan-2-one lactonohydrolase (EC 3.1.1.83), encoded by ajo:RZ95_00605 or metm:MSMTP_1327.
- Perillyl alcohol + NAD <=> Perillaldehyde + NADH + H+ in the cytosol. Perillyl-alcohol:NAD+ oxidoreductase (EC 1.1.1.144), encoded by ag:AAC25032.
Subsystem: Limonene and pinene degradation

- 2-Oxepanone + H2O => 6-Hydroxyhexanoate + H+ in the cytosol. epsilon-Caprolactone lactonohydrolase (EC 3.1.1.-, 3.1.1.17), encoded by ajo:RZ95_00605 or metm:MSMTP_1327.
- N-Cyclohexylformamide + H+ <=> Cyclohexyl isocyanide + H2O in the cytosol. N-cyclohexylformamide hydro-lyase (EC 4.2.1.103), encoded by cpat:CLPA_c08660.
Subsystem: Caprolactam degradation

- Demethylphosphinothricin + Acetyl-CoA <=> N-Adpt + CoA + H+ in the cytosol. acetyl-CoA:demethylphosphinothricin N-acetyltransferase (EC 2.3.1.-, 2.3.1.183), encoded by sast:CD934_19325.
Subsystem: Phosphonate and phosphinate metabolism

- FMN + NADPH + H+ <=> FMNH2 + NADP in the cytosol. FMN reductase (EC 1.5.1.-, 1.5.1.29, 1.5.1.38), encoded by mbn:Mboo_1660 or pmar:B0X71_08840 or nir:NSED_03660 or str:Sterm_0690 or dho:Dia5BBH33_16730.
- NAD + FMNH2 <=> NADH + FMN + H+ in the cytosol. FMNH2:NAD+ oxidoreductase (EC 1.5.1.-, 1.5.1.29, 1.5.1.39), encoded by lde:LDBND_1906 or nir:NSED_03660 or str:Sterm_0690 or ndk:I601_2566 or dho:Dia5BBH33_16730.
Subsystem: Butirosin and neomycin biosynthesis

- Sulfatide + H2O <=> Sulfate + Cerebroside + H+ in the cytosol. Sulfatide sulfohydrolase (EC 3.1.6.1, 3.1.6.8), encoded by vir:X953_15095 or pcay:FRD00_07775 or now:GBF35_41150.
- 5-acetamido-3,5-dideoxy-D-glycero-beta-D-galacto-non-2-ulopyranosonate + Cerebroside <=> GM4 + H2O in the cytosol. Acylneuraminyl hydrolase (EC 3.2.1.18), encoded by roo:G5S37_06950.
Subsystem: Sphingolipid metabolism

- Estrone 3-sulfate + H2O => Estrone + Sulfate + H+ in the cytosol. Estrone 3-sulfate sulfohydrolase (EC 3.1.6.1, 3.1.6.2), encoded by vir:X953_15095 or pcay:FRD00_07775 or now:GBF35_41150.
Subsystem: Steroid hormone biosynthesis

- 3-Oxostearoyl-CoA + NADPH + H+ <=> 3-Hydroxystearoyl-CoA + NADP in the cytosol. rxn07573 (EC 1.1.1.-), encoded by dwd:DSCW_59070 or dfi:AXF13_01045 or dwd:DSCW_59060 or dvm:DvMF_3100 or mrb:Mrub_2561 or dalk:DSCA_20920 or spsy:AZE41_00675 or dpg:DESPIGER_2400.
Subsystem: Biosynthesis of unsaturated fatty acids

- L-Alanine <=> D-Alanine in the cytosol. ALAR (EC 5.1.1.1), encoded by lip:LI0034 or rrs:RoseRS_2559.
- ATP + 2 D-Alanine => ADP + Phosphate + H+ + Ala-Ala in the cytosol. ALAALAr (EC 6.3.2.4), encoded by nue:C5F50_06700 or dfi:AXF13_02855.
Subsystem: D-Alanine metabolism

- (2-Naphthyl)methanol + NAD <=> 2-Naphthaldehyde + NADH + H+ in the cytosol. Alcohol:Nad+ Oxidoreductase (EC 1.1.1.1), encoded by pca:Pcar_2506 or sgy:Sgly_1635 or dpr:Despr_1637 or toc:Toce_0214 or caby:Cabys_569 or dma:DMR_01890 or dtu:Dtur_0334 or mta:Moth_1911 or hbo:Hbor_38140.
- 1-Naphthalenemethanol + NAD <=> 1-Naphthaldehyde + NADH + H+ in the cytosol. 1-Hydroxymethylnaphthalene:Nad+ Oxidoreductase (EC 1.1.1.1), encoded by pca:Pcar_2506 or sgy:Sgly_1635 or dpr:Despr_1637 or toc:Toce_0214 or caby:Cabys_569 or dma:DMR_01890 or dtu:Dtur_0334 or mta:Moth_1911 or hbo:Hbor_38140.
Subsystem: Naphthalene degradation

- Retinol + NAD <=> Retinal + NADH + H+ in the cytosol. Retinol Dehydrogenase (EC 1.1.1.1, 1.1.1.105), encoded by pca:Pcar_2506 or sgy:Sgly_1635 or toc:Toce_0214 or dtu:Dtur_0334 or mta:Moth_1911.
Subsystem: Retinol metabolism

- Acrylamide + H2O => Acrylate + NH3 in the cytosol. Acrylamidase (EC 3.5.1.4), encoded by dez:DKM44_14250 or mvq:MYVA_1393 or dpg:DESPIGER_0871 or lagg:B0E33_10030.
Subsystem: Styrene degradation

- 5-Methylthioadenosine + H2O + H+ <=> 5'-Deoxy-5'-methylthioinosine + NH3 in the cytosol. S-Methyl-5'-Thioadenosine Amidohydrolase (EC 3.5.4.31), encoded by dwd:DSCW_50160 or barc:AOA65_0527 or sutk:FG381_10885 or aoe:Clos_0374.
Subsystem: S-methyl-5'-thioadenosine degradation III

- 4-Hydroxy-2-ketopimelate <=> Pyruvate + 4-Oxobutanoate in the cytosol. 4-Hydroxy-2-Oxo-Heptandioate Succinate Semialdehyde-Lyase (Pyruvate-Forming) (EC 4.1.2.-, 4.1.2.52), encoded by meg:DKB62_07755 or dfi:AXF13_00870.
Subsystem: 4-hydroxyphenylacetate degradation

- Molybdopterin + ATP <=> 5'-O-{[({[(5aR,8R,9aR)-2-amino-4-oxo-6-sulfanyl-7-sulfido-3,5,5a,8,9a,10-hexahydro-4H-pyrano[3,2-g]pteridin-8-yl]methoxy}phosphinato)oxy]phosphinato}adenosine + PPi in the cytosol. ATP:molybdopterin adenylyltransferase (EC 2.7.7.75), encoded by rpne:NCTC8284_03738 or deo:CAY53_03200.
- Molybdate + 5'-O-{[({[(5aR,8R,9aR)-2-amino-4-oxo-6-sulfanyl-7-sulfido-3,5,5a,8,9a,10-hexahydro-4H-pyrano[3,2-g]pteridin-8-yl]methoxy}phosphinato)oxy]phosphinato}adenosine + H+ <=> Mo-molybdopterin + H2O + AMP in the cytosol. Adenylyl-Molybdopterin:Molybdate Molybdate Transferase (Amp-Forming) (EC 2.10.1.1), encoded by dfi:AXF13_11695 or dde:Dde_3228 or lxl:KDY119_02433 or fbl:Fbal_3605 or iva:Isova_2221 or rul:UC8_57360 or aai:AARI_04680.
Subsystem: molybdenum cofactor biosynthesis

- CMP-KDO + kdo2-lipid iva <=> Kdo3-lipid IVA + CMP + H+ in the cytosol. Cmp-3-Deoxy-D-Manno-Oct-2-Ulosonate:(Kdo)2-Lipid Iva 3-Deoxy-D-Manno-Oct-2-Ulosonate Transferase [(2->8) Glycosidic Bond-Forming] (EC 2.4.99.14), encoded by hor:Hore_18890 or hhl:Halha_2401 or lip:LI0681.
Subsystem: Kdo transfer to lipid IVA III (Chlamydia)

- D-Ribulose5-phosphate <=> D-Arabinose5-phosphate in the cytosol. D-Arabinose-5-Phosphate Aldose-Ketose-Isomerase (EC 5.3.1.13), encoded by dvl:Dvul_2580 or dvm:DvMF_2308 or pls:VT03_19000.
Subsystem: superpathway of (Kdo)2-lipid A biosynthesis

- H+ + H2CO3 <=> H2O + CO2 in the cytosol. Carbonic acid hydro-lyase (EC 4.2.1.1), encoded by dvl:Dvul_1380 or mei:Msip34_0490 or alg:AQULUS_11450.
Subsystem: cyanate degradation

- NAD + CoA + Pyruvate <=> NADH + CO2 + Acetyl-CoA in the cytosol. Pyruvate Dehydrogenase (EC 1.2.1.-, 1.2.1.M10, 1.2.4.1), encoded by dfi:AXF13_05665 or psel:GM415_17685 or dpg:DESPIGER_0511.
Subsystem: pyruvate fermentation to acetate and lactate I

- NAD + CoA + 2-Oxoglutarate <=> NADH + CO2 + Succinyl-CoA in the cytosol. 2-Oxoglutarate dehydrogenase complex (EC 1.2.1.M9, 1.2.4.2, 1.8.1.4), encoded by dfi:AXF13_05665 or psel:GM415_17685 or dpg:DESPIGER_0511.
Subsystem: superpathway of cytosolic glycolysis (plants), pyruvate dehydrogenase and TCA cycle

- S-Sulfanylglutathione + H2O + O2 => GSH + H+ + Sulfite in the cytosol. S-sulfanylglutathione:oxygen oxidoreductase (EC 1.13.11.18), encoded by pspw:BJG93_22210.
Subsystem: sulfide oxidation III (persulfide dioxygenase)

- (S)-4-Hydroxymandelate + FMN <=> 4-Hydroxybenzoylformate + FMNH2 in the cytosol. rxn04482, encoded by dvl:Dvul_0528.
Subsystem: Biosynthesis of vancomycin group antibiotics

- Itaconate + ATP + CoA <=> Itaconyl-CoA + ADP + Phosphate in the cytosol. Itaconate--CoA ligase (ADP-forming) (EC 6.2.1.5), encoded by dfi:AXF13_03930 or dsy:DSY1925 or mpru:DFR88_10395 or ded:DHBDCA_p331 or dbr:Deba_1184 or dfi:AXF13_03925 or dpg:DESPIGER_0259.
Subsystem: C5-Branched dibasic acid metabolism

- NADP + Propionyl-CoA <=> Acrylyl-CoA + NADPH + H+ in the cytosol. Propanoyl-Coa:Nadp+ 2-Oxidoreductase, Nucleus (EC 1.3.1.-, 1.3.1.84), encoded by niy:FQ775_13560.
Subsystem: Carbon fixation pathways in prokaryotes

- O-Acetyl-L-serine + Selenide <=> Selenocysteine + Acetate in the cytosol. O3-Acetyl-L-serine acetate-lyase (adding hydrogen sulfide) (EC 2.5.1.47), encoded by dvu:DVU0663.
Subsystem: superpathway of seleno-compound metabolism

- 3-Hydroxybutanoyl-CoA + NADP <=> Acetoacetyl-CoA + NADPH + H+ in the cytosol. (S)-3-Hydroxybutanoyl-CoA:NADP+ oxidoreductase (EC 1.1.1.157, 1.1.1.36), encoded by csr:Cspa_c04370 or met:M446_3297.
Subsystem: acetyl-CoA fermentation to butanoate II

- 1,4-Androstadiene-3,17-dione + NADH + O2 + H+ => 9alpha-Hydroxyandrosta-1,4-diene-3,17-dione + H2O + NAD in the cytosol. Androsta-1,4-Diene-3,17-Dione,Nadh:Oxygen Oxidoreductase (9Alpha-Hydroxylating) (EC 1.14.13.142), encoded by gmr:GmarT_59890.
Subsystem: Steroid degradation

- dTDP-3-oxo-4,6-dideoxy-D-glucose + L-Glutamate <=> dTDP-3-amino-3,4,6-trideoxy-D-glucose + 2-Oxoglutarate in the cytosol. Dtdp-3-Amino-3,4,6-Trideoxy-D-Glucose:2-Oxoglutarate Aminotransferase (EC 2.6.1.-), encoded by ahg:AHOG_15460.
Subsystem: Polyketide sugar unit biosynthesis

- 5-Fluoromuconolactone + H2O <=> F- + 2 H+ + Maleylacetate in the cytosol. 5-fluoromuconolactone lactonohydrolase (EC 3.1.1.45), encoded by dpg:DESPIGER_0862.
- 4-Fluoromuconolactone + H2O <=> 2 H+ + F- + Maleylacetate in the cytosol. 4-fluoromuconolactone lactonohydrolase (EC 3.1.1.45), encoded by dpg:DESPIGER_0862.
Subsystem: Fluorobenzoate degradation

- 2-Chloro-5-methyl-cis-dienelactone + H2O <=> 2-Chloro-5-methylmaleylacetate + H+ in the cytosol. Dienelactone Hydrolase (EC 3.1.1.45), encoded by dpg:DESPIGER_0862.
- 3-Chloro-2-methylmaleylacetate + H+ => 3-Chloro-2-methyldienelactone + H2O in the cytosol. Dienelactone Hydrolase (EC 3.1.1.45), encoded by dpg:DESPIGER_0862.
Subsystem: Toluene degradation

- Glu-tRNA(Gln) + H2O + ATP + L-Glutamine <=> Gln-tRNA(Gln) + ADP + Phosphate + L-Glutamate + H+ in the cytosol. Glu-Trna(Gln):L-Glutamine Amido-Ligase(Adp-Forming) (EC 6.3.5.7), encoded by dvm:DvMF_2838 or dpg:DESPIGER_2254 or dvu:DVU1885 or fil:BN1229_v1_1654.
- Asn-tRNA(Asn) + ADP + Phosphate + L-Glutamate + 2 H+ <=> Asp-tRNA(Asn) + H2O + ATP + L-Glutamine in the cytosol. Asp-tRNA(Asn):L-glutamine amido-ligase (ADP-forming) (EC 6.3.5.6), encoded by dvm:DvMF_2838 or dpg:DESPIGER_2254 or dvu:DVU1885 or fil:BN1229_v1_1654.
Subsystem: Aminoacyl-tRNA biosynthesis

- 3-Hydroxybutanoyl-CoA <=> H2O + Crotonyl-CoA in the cytosol. Atech2 (EC 4.2.1.119, 4.2.1.17, 4.2.1.55), encoded by dex:HWD60_13890.
Subsystem: unsaturated, even numbered fatty acid beta-oxidation

- Aminofructose 6-phosphate + ribose-5-phosphate <=> Iminoerythrose 4-phosphate + Sedoheptulose7-phosphate in the cytosol. 1-deoxy-1-imino-D-erythrose 4-phosphate synthase (EC 2.2.1.1), encoded by dvu:DVU2530 or fpe:Ferpe_1233 or clb:Clo1100_2827 or apv:Apar_0129.
Subsystem: Biosynthesis of ansamycins

- D-fructose-6-phosphate + Glyceraldehyde3-phosphate <=> D-Erythrose4-phosphate + D-Xylulose5-phosphate in the cytosol. Transketolase, Putative (EC 2.2.1.1), encoded by dvu:DVU2530 or fpe:Ferpe_1233 or clb:Clo1100_2827 or apv:Apar_0129.
- Glycerone-phosphate + D-Erythrose4-phosphate <=> Sedoheptulose 1,7-bisphosphate in the cytosol. Sedoheptulose 1,7-Bisphosphate D-Glyceraldehyde-3-Phosphate-Lyase (EC 4.1.2.-, 4.1.2.13), encoded by lip:LI0763 or dvu:DVU0460 or dde:Dde_2341.
Subsystem: Carbon fixation in photosynthetic organisms

- Plasmenylethanolamine + H2O <=> 2-Acyl-1-(1-alkenyl)-sn-glycero-3-phosphate + H+ + Aminoethanol in the cytosol. R07385 (EC 3.1.4.4), encoded by bsym:CIT39_14500.
Subsystem: Ether lipid metabolism

- ATP + Dephospho-CoA <=> 2'-(5''-triphosphoribosyl)-3'-dephospho-CoA + Adenine in the cytosol. Atp:3'-Dephospho-Coa 5-Triphosphoribosyltransferase (EC 2.4.2.52, 2.7.8.25), encoded by auh:AWM75_07060.
Subsystem: citrate lyase activation

- GM2 + H2O <=> N-Acetyl-beta-D-galactosamine + GM3 in the cytosol. N-Acetyl-D-galactosaminyl-(N-acetylneuraminyl)-D-galactosyl-D- glucosylceramide N-acetylhexosaminohydrolase (EC 3.2.1.52), encoded by gdj:Gdia_1396.
Subsystem: Glycosphingolipid biosynthesis - ganglio series

- L-Idonate + NADP <=> 5-Dehydrogluconate + NADPH + H+ in the cytosol. L-Idonate:NADP oxidoreductase (EC 1.1.1.128, 1.1.1.264), encoded by talb:FTW19_21405.
Subsystem: L-idonate degradation

- UDP-N-acetylglucosamine + Undecaprenylphosphate <=> Undecaprenyl diphospho N-acetyl-glucosamine + UMP in the cytosol. Udp-N-Acetyl-D-Glucosamine:Undecaprenyl-Phosphate N-Acetyl-D-Glucosamine Phosphotransferase (EC 2.7.8.33), encoded by gme:Gmet_2161.
Subsystem: enterobacterial common antigen biosynthesis

- Cycloartenol + S-Adenosyl-L-methionine <=> 24-Methylenecycloartanol + S-Adenosyl-homocysteine + H+ in the cytosol. R07481 (EC 2.1.1.41), encoded by fri:FraEuI1c_2154.
- Zymosterol + S-Adenosyl-L-methionine => Fecosterol + S-Adenosyl-homocysteine + H+ in the cytosol. S-Adenosyl-L-Methionine:Zymosterol C-Methyltransferase (EC 2.1.1.41), encoded by fri:FraEuI1c_2154.
Subsystem: Steroid biosynthesis

- H2O + (R)-Prunasin <=> Mandelonitrile + ALPHA-D-GLUCOSE in the cytosol. (R)-Prunasin beta-D-glucohydrolase (EC 3.2.1.118), encoded by now:GBF35_11770 or lxy:O159_27230.
- (R)-Prunasin + ALPHA-D-GLUCOSE <=> (R)-Amygdalin + H2O in the cytosol. amygdalin beta-glucosidase (EC 3.2.1.117), encoded by now:GBF35_11770 or lxy:O159_27230.
Subsystem: Cyanoamino acid metabolism

- Hexanoyl-CoA + O2 => H2O2 + (2E)-Hexenoyl-CoA in the cytosol. Acyl-Coa Oxidase (EC 1.3.3.6), encoded by tfr:BR63_10710.
Subsystem: fatty acid beta-oxidation II (peroxisome)

- 2-Hydroxy-5-methyl-cis,cis-muconate <=> 2-Oxo-5-methyl-cis-muconate in the cytosol. 2-Hydroxy-5-Methyl-Cis,Cis-Muconate 2-Oxo-5-Methyl-Cis-Muconate Isomerase (EC 5.3.2.-), encoded by pse:NH8B_0194.
Subsystem: Xylene degradation

- H2O + Nicotinamide <=> NH3 + Niacin in the cytosol. Nicotinamidase (EC 3.5.1.19, 3.5.1.4), no gene assigned.
Subsystem: aldoxime degradation

- 2 N5-formyl-N5-hydroxy-L-ornithine + L-Glutamate + L-Lysine + L-Arginine + 2 L-Serine + L-Tyrosine + 2 L-Threonine + L-2,4-Diaminobutyrate <=> ferribactin + 12 H2O in the cytosol. RXN-11126, no gene assigned.
- 11 ATP + L-Glutamate + L-Lysine + L-Arginine + 2 L-Serine + L-Tyrosine + 2 L-Threonine + L-2,4-Diaminobutyrate + 2 N5-formyl-N5-hydroxy-L-ornithine <=> H2O + 11 PPi + 11 AMP + 22 H+ + ferribactin in the cytosol. rxn42091_c, no gene assigned.
Subsystem: pyoverdine I biosynthesis

- 2 Fe2+ [extracellular] <=> 2 Fe2+ [cytosol]. RXN-9458.ce, no gene assigned.
Subsystem: iron reduction and absorption

- Pyruvate + L-Aspartate4-semialdehyde => 2 H2O + H+ + Dihydrodipicolinate in the cytosol. Dihydrodipicolinic Acid Synthase (EC 4.2.1.52), no gene assigned.
Subsystem: L-lysine biosynthesis I

- H2O + 2 H+ + Citrulline <=> CO2 + NH3 + Ornithine in the cytosol. Citrullinase (EC 3.5.1.20), no gene assigned.
Subsystem: L-proline biosynthesis II (from arginine)

- 9 NADPH + 8 H+ + Isobutyryl-CoA + 2 Malonyl-acyl-carrierprotein- <=> (E)-8-methyl-6-nonenoate + 5 H2O + 9 NADP + CoA + 2 ACP in the cytosol. rxn41088_c, no gene assigned.
- 3 H2O + H+ + Isobutyryl-CoA + 2 Malonyl-acyl-carrierprotein- <=> 4 O2 + CoA + 2 ACP + (E)-8-methyl-6-nonenoate in the cytosol. RXN-8926, no gene assigned.
Subsystem: capsaicin biosynthesis

- 6 Reduced-flavodoxins + H2O + ATP + 7 H+ + N2 <=> 6 Oxidized-flavodoxins + ADP + Phosphate + 2 NH3 in the cytosol. Reduced Flavodoxin:Dinitrogen Oxidoreductase (Atp-Hydrolysing) (EC 1.19.6.1), no gene assigned.
Subsystem: nitrogen fixation II (flavodoxin)

- 2 NO <=> O2 + N2 in the cytosol. R09996, no gene assigned.
Subsystem: nitrite-dependent anaerobic methane oxidation

- 6 Oxidized-ferredoxins + 3 H2O + H2S <=> 6 Reduced-ferredoxins + 6 H+ + Sulfite in the cytosol. SULFITE-REDUCTASE-FERREDOXIN-RXN (EC 1.8.7.1), no gene assigned.
Subsystem: assimilatory sulfate reduction II

- D-Glucose [extracellular] + H+ [extracellular] <=> D-Glucose [cytosol] + H+ [cytosol]. D-glucose transport in via proton symport, no gene assigned.
Subsystem: 1,3-propanediol biosynthesis (engineered)

- 16 H2O + 16 ATP + N2 + 8 Reduced-ferredoxins <=> 16 ADP + 16 Phosphate + 2 NH3 + 6 H+ + H2 + 8 Oxidized-ferredoxins in the cytosol. NITROGENASE-RXN (EC 1.18.6.1), no gene assigned.
Subsystem: nitrogen fixation I (ferredoxin)